One subsystem of Path2Models BMID000000142714, a genome-scale metabolic model of Chlamydia trachomatis L1/440/LN: 7 reactions and 2 genes.
The model assigns no subsystems; reactions are grouped by the KEGG pathway of their KEGG reaction, so a group may be only a fragment of its pathway. Arrows are two-way because the pipeline did not curate directions.

reaction | equation | compartment | EC | gene rule | PMID
L-Valine:pyruvate aminotransferase | 3-methyl-2-oxobutanoate + L-alanine zwitterion ⇌ L-valine zwitterion + pyruvate | intracellular | 2.6.1.66 | L1440_00825 | -
L-Valine:NAD+ oxidoreductase(deaminating) | H(+) + NADH(2-) + NH4(+) + 3-methyl-2-oxobutanoate ⇌ L-valine zwitterion + H2O + NAD(+) | intracellular | 1.4.1.23, 1.4.1.9 | L1440_00825 | -
L-leucine:NAD+ oxidoreductase (deaminating) | H(+) + NADH(2-) + NH4(+) + 4-methyl-2-oxopentanoate ⇌ L-leucine zwitterion + H2O + NAD(+) | intracellular | 1.4.1.9 | L1440_00825 or MetaCyc_GJU4_822_MONOMER | -
L-Leucine:2-oxoglutarate aminotransferase | 4-methyl-2-oxopentanoate + L-glutamate ⇌ L-leucine zwitterion + 2-oxoglutarate | intracellular | 2.6.1.42, 2.6.1.6, 2.6.1.67 | L1440_00825 | -
L-Valine:2-oxoglutarate aminotransferase | 3-methyl-2-oxobutanoate + L-glutamate ⇌ L-valine zwitterion + 2-oxoglutarate | intracellular | 2.6.1.42, 2.6.1.6 | L1440_00825 | -
L-Isoleucine:2-oxoglutarate aminotransferase | 2-oxoglutarate + L-isoleucine zwitterion ⇌ (S)-3-methyl-2-oxovalerate + L-glutamate | intracellular | 2.6.1.42, 2.6.1.67 | L1440_00825 | -
L-Isoleucine:NAD+ oxidoreductase(deaminating) | H2O + L-isoleucine zwitterion + NAD(+) ⇌ H(+) + NADH(2-) + NH4(+) + (S)-3-methyl-2-oxovalerate | intracellular | 1.4.1.9 | L1440_00825 | -

Genes: L1440_00825, MetaCyc_GJU4_822_MONOMER

Subsystem: Valine, leucine and isoleucine biosynthesis